Cardiolipin Biosynthesis CL(a-13:0/i-18:0/i-14:0/i-12:0) (SMP0047339, PW048245)

Organism: Homo sapiens
Category: Disease

Summary
Cardiolipin (CL) is an important component of the inner mitochondrial membrane where it constitutes about 20% of the total lipid composition. It is essential for the optimal function of numerous enzymes that are involved in mitochondrial energy metabolism. (Wikipedia) Cardiolipin biosynthesis occurs mainly in the mitochondria, but there also exists an alternative synthesis route for CDP-diacylglycerol that takes place in the endoplasmic reticulum. This second route may supplement this pathway. All membrane-localized enzymes are coloured dark green in the image. First, dihydroxyacetone phosphate (or glycerone phosphate) from glycolysis is used by the cytosolic enzyme glycerol-3-phosphate dehydrogenase [NAD(+)] to synthesize sn-glycerol 3-phosphate. Second, the mitochondrial outer membrane enzyme glycerol-3-phosphate acyltransferase esterifies an acyl-group to the sn-1 position of sn-glycerol 3-phosphate to form 1-acyl-sn-glycerol 3-phosphate (lysophosphatidic acid or LPA). Third, the enzyme 1-acyl-sn-glycerol-3-phosphate acyltransferase converts LPA into phosphatidic acid (PA or 1,2-diacyl-sn-glycerol 3-phosphate) by esterifying an acyl-group to the sn-2 position of the glycerol backbone. PA is then transferred to the inner mitochondrial membrane to continue cardiolipin synthesis. Fourth, magnesium-dependent phosphatidate cytidylyltransferase catalyzes the conversion of PA into CDP-diacylglycerol. Fifth, CDP-diacylglycerol--glycerol-3-phosphate 3-phosphatidyltransferase synthesizes phosphatidylglycerophosphate (PGP). Sixth, phosphatidylglycerophosphatase and protein-tyrosine phosphatase dephosphorylates PGP to form phosphatidylglycerol (PG). Last, cardiolipin synthase catalyzes the synthesis of cardiolipin by transferring a phosphatidyl group from a second CDP-diacylglycerol to PG. It requires a divalent metal cation cofactor. Newly synthesized cardiolipins undergo remodeling, a process carried out by the enzyme tafazzin. A mutated tafazzin gene disrupts this post-synthetic remodeling and causes Barth syndrome (BTHS), an X-linked human disease (PMID: 16973164). BTHS patients seem to lack acyl specificity and consequently, many potential cardiolipin species can exist (PMID: 16226238).

Proteins
Phosphatidate cytidylyltransferase 2 (CDS2, O95674); Cardiolipin synthase (CRLS1, Q9UJA2); CDP-diacylglycerol--glycerol-3-phosphate 3-phosphatidyltransferase, mitochondrial (PGS1, Q32NB8); Glycerol-3-phosphate acyltransferase 1, mitochondrial (GPAM, Q9HCL2); Glycerol-3-phosphate dehydrogenase [NAD(+)], cytoplasmic (GPD1, P21695); Phosphatidylglycerophosphatase and protein-tyrosine phosphatase 1 (PTPMT1, Q8WUK0); 1-acyl-sn-glycerol-3-phosphate acyltransferase epsilon (AGPAT5, Q9NUQ2)

Metabolites
Anteisotridecanoyl-CoA; CDP-DG(a-13:0/i-18:0); CDP-DG(i-14:0/i-12:0); CL(a-13:0/i-18:0/i-14:0/i-12:0); Coenzyme A; Cytidine monophosphate; Cytidine triphosphate; Dihydroxyacetone phosphate; Glycerol 3-phosphate; Hydrogen Ion; Isooctadecanoyl-CoA; LPA(a-13:0/0:0); NAD; NADH; PA(a-13:0/i-18:0); PG(a-13:0/i-18:0); PGP(a-13:0/i-18:0); Phosphate; Pyrophosphate; Water

Reactions
1. NADH + Dihydroxyacetone phosphate + Hydrogen Ion => NAD + Glycerol 3-phosphate; catalyst: Glycerol-3-phosphate dehydrogenase [NAD(+)], cytoplasmic (GPD1)
2. Anteisotridecanoyl-CoA + Glycerol 3-phosphate => Coenzyme A + LPA(a-13:0/0:0); catalyst: Glycerol-3-phosphate acyltransferase 1, mitochondrial (GPAM)
3. Isooctadecanoyl-CoA + LPA(a-13:0/0:0) => Coenzyme A + PA(a-13:0/i-18:0); catalyst: 1-acyl-sn-glycerol-3-phosphate acyltransferase epsilon (AGPAT5)
4. Cytidine triphosphate + PA(a-13:0/i-18:0) => CDP-DG(a-13:0/i-18:0) + Pyrophosphate; catalyst: Phosphatidate cytidylyltransferase 2 (CDS2); EC 2.7.7.41
5. CDP-DG(a-13:0/i-18:0) + Glycerol 3-phosphate => Cytidine monophosphate + PGP(a-13:0/i-18:0); catalyst: CDP-diacylglycerol--glycerol-3-phosphate 3-phosphatidyltransferase, mitochondrial (PGS1); EC 2.7.8.5
6. Water + PGP(a-13:0/i-18:0) => PG(a-13:0/i-18:0) + Phosphate; catalyst: Phosphatidylglycerophosphatase and protein-tyrosine phosphatase 1 (PTPMT1)
7. PG(a-13:0/i-18:0) + CDP-DG(i-14:0/i-12:0) => Cytidine monophosphate + CL(a-13:0/i-18:0/i-14:0/i-12:0); catalyst: Cardiolipin synthase (CRLS1)

Linked pathways
Glycolysis via Dihydroxyacetone phosphate

References
PMID 16678169, PMID 21173190, PMID 22409430, PMID 18238778, PMID 16460752, PMID 24549054, PMID 7772607, PMID 14702039, PMID 17974005